Cardiolipin Biosynthesis CL(16:0/i-18:0/19:0/i-21:0) (SMP0208936)

Organism: Homo sapiens
Category: Metabolite Pathway / Metabolic

Description
Cardiolipin (CL) is an important component of the inner mitochondrial membrane where it constitutes about 20% of the total lipid composition. It is essential for the optimal function of numerous enzymes that are involved in mitochondrial energy metabolism (Wikipedia). Cardiolipin biosynthesis occurs mainly in the mitochondria, but there also exists an alternative synthesis route for CDP-diacylglycerol that takes place in the endoplasmic reticulum. This second route may supplement this pathway. All membrane-localized enzymes are coloured dark green in the image. First, dihydroxyacetone phosphate (or glycerone phosphate) from glycolysis is used by the cytosolic enzyme glycerol-3-phosphate dehydrogenase [NAD(+)] to synthesize sn-glycerol 3-phosphate. Second, the mitochondrial outer membrane enzyme glycerol-3-phosphate acyltransferase esterifies an acyl-group to the sn-1 position of sn-glycerol 3-phosphate to form 1-acyl-sn-glycerol 3-phosphate (lysophosphatidic acid or LPA). Third, the enzyme 1-acyl-sn-glycerol-3-phosphate acyltransferase converts LPA into phosphatidic acid (PA or 1,2-diacyl-sn-glycerol 3-phosphate) by esterifying an acyl-group to the sn-2 position of the glycerol backbone. PA is then transferred to the inner mitochondrial membrane to continue cardiolipin synthesis. Fourth, magnesium-dependent phosphatidate cytidylyltransferase catalyzes the conversion of PA into CDP-diacylglycerol. Fifth, CDP-diacylglycerol--glycerol-3-phosphate 3-phosphatidyltransferase synthesizes phosphatidylglycerophosphate (PGP). Sixth, phosphatidylglycerophosphatase and protein-tyrosine phosphatase dephosphorylates PGP to form phosphatidylglycerol (PG). Last, cardiolipin synthase catalyzes the synthesis of cardiolipin by transferring a phosphatidyl group from a second CDP-diacylglycerol to PG. It requires a divalent metal cation cofactor.

Reactions among these elements
1. Dihydroxyacetone phosphate + NADH => Glycerol 3-phosphate + NAD; catalysed by Glycerol-3-phosphate dehydrogenase [NAD(+)], cytoplasmic (GPD1)

Proteins
Glycerol-3-phosphate dehydrogenase [NAD(+)], cytoplasmic (GPD1, P21695); 1-Acyl-sn-glycerol-3-phosphate acyltransferase epsilon (AGPAT5, Q9NUQ2); Phosphatidate cytidylyltransferase 2 (CDS2, O95674); CDP-diacylglycerol--glycerol-3-phosphate 3-phosphatidyltransferase, mitochondrial (PGS1, Q32NB8); Phosphatidylglycerophosphatase and protein-tyrosine phosphatase 1 (PTPMT1, Q8WUK0); Glycerol-3-phosphate acyltransferase

Genes in the diagram
GPAM

Metabolites
Coenzyme A; Cytidine monophosphate; Cytidine triphosphate; Dihydroxyacetone phosphate; Glycerol 3-phosphate; Hydrogen Ion; Isooctadecanoyl-CoA; LysoPA(16:0/0:0); NAD; NADH; PG(16:0/16:0); Phosphate; Pyrophosphate; Water

References
PMID 16678169, PMID 21173190, PMID 22409430, PMID 18238778, PMID 16460752, PMID 24549054, PMID 7772607, PMID 14702039, PMID 17974005